A KEGG organism pathway
Organism: Campylobacter jejuni 4031 (Prokaryotes > Bacteria > Campylobacterota > Campylobacter)
Derived from the reference map by orthology, which does not show that the pathway is active here.
Only part of this genome's gene assignments is listed here.

Reactions:
* Phenylpyruvate <=> L-Phenylalanine. L-Phenylalanine + 2-Oxoglutarate <=> Phenylpyruvate + L-Glutamate (R00694, EC 2.6.1.1, 2.6.1.9). Catalysed by aspartate aminotransferase: BN867_07630; histidinol-phosphate aminotransferase: BN867_02920.

This pathway is Phenylalanine metabolism - Campylobacter jejuni 4031.
KEGG pathway cjx00360
Class: Metabolism > Amino acid metabolism
